One subsystem of BPE_RA2 (Devlin-Moyer/macaw), a genome-scale metabolic model of an organism or community that the file does not name: 16 reactions and 13 genes.

1. GTP 8,9-hydrolase, EC 3.5.4.16
   H2O + GTP <-> Formamidopyrimidine nucleoside triphosphate  (system)
   Genes: BP2797

2. formamidopyrimidine nucleoside triphosphate amidohydrolase, EC 3.5.4.16
   H2O + Formamidopyrimidine nucleoside triphosphate <-> Formate + 2,5-Diaminopyrimidine nucleoside triphosphate  (system)
   Genes: BP2797

3. 2,5-diaminopyrimidine nucleoside triphosphate mutase, EC 3.5.4.16
   2,5-Diaminopyrimidine nucleoside triphosphate <-> 2,5-Diamino-6-(5'-triphosphoryl-3',4'-trihydroxy-2'-oxopentyl)-amino-4-oxopyrimidine  (system)
   Genes: BP2797

4. 2-amino-4-hydroxy-6-(erythro-1,2,3-trihydroxypropyl) dihydropteridine triphosphate hydrolase, EC 3.5.4.16
   H2O + 7,8-Dihydroneopterin 3'-triphosphate <-> 2,5-Diamino-6-(5'-triphosphoryl-3',4'-trihydroxy-2'-oxopentyl)-amino-4-oxopyrimidine  (system)
   Genes: BP2797

5. chorismate:L-glutamine aminotransferase, EC 2.6.1.85
   L-Glutamine + Chorismate -> L-Glutamate + 4-Amino-4-deoxychorismate  (system)
   Genes: BP3241 or BP3263 or BP3242

6. Tetrahydrofolate:L-glutamate gamma-ligase (ADP-forming), EC 6.3.2.17
   ATP + L-Glutamate + Tetrahydrofolate <-> ADP + Orthophosphate + THF-L-glutamate  (system)
   Genes: BP1412

7. 7,8-dihydropteroate:L-glutamate ligase (ADP-forming), EC 6.3.2.12, 6.3.2.17
   ATP + L-Glutamate + Dihydropteroate <-> ADP + Orthophosphate + Dihydrofolate  (system)
   Genes: BP1412

8. 4-amino-4-deoxychorismate pyruvate-lyase, EC 4.1.3.38
   4-Amino-4-deoxychorismate -> Pyruvate + 4-Aminobenzoate  (system)
   Genes: BP3241 or BP3242

9. 2-amino-4-hydroxy-6-hydroxymethyl-7,8-dihydropteridine:4-aminobenzoate 2-amino-4-hydroxydihydropteridine-6-methenyltransferase, EC 2.5.1.15
   4-Aminobenzoate + 2-Amino-4-hydroxy-6-hydroxymethyl-7,8-dihydropteridine <-> H2O + Dihydropteroate  (system)
   Genes: BP1076

10. 2-amino-4-hydroxy-6-hydroxymethyl-7,8-dihydropteridine-diphosphate:4-aminobenzoate 2-amino-4-hydroxydihydropteridine-6-methenyltransferase, EC 2.5.1.15
   4-Aminobenzoate + 2-Amino-7,8-dihydro-4-hydroxy-6-(diphosphooxymethyl)pteridine <-> Diphosphate + Dihydropteroate  (system)
   Genes: BP1076

11. 7-aminomethyl-7-carbaguanine:NADP+ oxidoreductase, EC 1.7.1.13
   2 NADP+ + 7-Aminomethyl-7-carbaguanine <-> 2 NADPH + 2 H+ + 7-Cyano-7-carbaguanine  (system)
   Genes: BP2084

12. 7-carboxy-7-carbaguanine:ammonia ligase (ADP-forming), EC 6.3.4.20
   ATP + Ammonia + 7-Carboxy-7-carbaguanine <-> H2O + ADP + Orthophosphate + 7-Cyano-7-carbaguanine  (system)
   Genes: BP0214

13. GTP 3',8-cyclase [(8S)-3',8-cyclo-7,8-dihydroguanosine 5'-triphosphate-forming], EC 4.1.99.22
   S-Adenosyl-L-methionine + Reduced acceptor + GTP <-> Acceptor + L-Methionine + 5'-Deoxyadenosine + (8S)-3',8-Cyclo-7,8-dihydroguanosine 5'-triphosphate  (system)
   Genes: BP2706

14. (8S)-3',8-cyclo-7,8-dihydroguanosine 5'-triphosphate lyase (cyclic pyranopterin phosphate-forming), EC 4.6.1.17
   H2O + (8S)-3',8-Cyclo-7,8-dihydroguanosine 5'-triphosphate <-> Diphosphate + Precursor Z  (system)
   Genes: BP2711

15. ATP:molybdopterin adenylyltransferase, EC 2.7.7.75
   ATP + Molybdopterin <-> Diphosphate + Adenylated molybdopterin  (system)
   Genes: BP1015

16. adenylyl-molybdopterin:molybdate molybdate transferase (AMP-forming), EC 2.10.1.1
   Molybdate + Adenylated molybdopterin <-> H2O + AMP + Molybdoenzyme molybdenum cofactor  (system)
   Genes: BP1465 or BP2707

Subsystem: Folate biosynthesis